Cholesterol metabolism in Bacillus cereus ISP3191
Subsystem of AGORA2 Bacillus cereus ISP3191, a genome-scale metabolic model of Bacillus cereus ISP3191, version 2.01. It holds 5 reactions and 8 genes.

reaction | equation | compartment | EC | gene rule | PMID
Dimethylallyltranstransferase | Dimethylallyl diphosphate + Isopentenyl diphosphate -> Geranyl diphosphate + Diphosphate | cytosol | 2.5.1.1 | unknown genes and IGW_RS03600 | -
Geranyltranstransferase | Geranyl diphosphate + Isopentenyl diphosphate -> Farnesyl diphosphate + Diphosphate | cytosol | 2.5.1.10 | (unknown gene and IGW_RS03600 and unknown genes or IGW_RS03600 | -
Farnesyltranstransferase | Farnesyl diphosphate + Isopentenyl diphosphate -> 2-trans,6-trans,10-trans-geranylgeranyl diphosphate(3-) + Diphosphate | cytosol | 2.5.1.29 | (WP_000776082.1 or IGW_RS16655) or IGW_RS16665 | -
Farnesyltranstransferase (Trans, Trans, Cis-Geranylgeranyl Diphosphate-Generating) | Farnesyl diphosphate + Isopentenyl diphosphate -> Diphosphate + trans,trans,cis-Geranylgeranyl diphosphate | cytosol | 2.5.1.- | IGW_RS05425 | -
Squalene epoxidase (nad[c]) | H+ + NADH + O2 + squalene -> (S)-2,3-epoxysqualene + H2O + NAD+ | cytosol | - | WP_000746508.1 or WP_000082670.1 or WP_000094051.1 | -

Genes: IGW_RS03600, WP_000776082.1, IGW_RS16655, IGW_RS16665, IGW_RS05425, WP_000746508.1, WP_000082670.1, WP_000094051.1